A KEGG organism pathway
Organism: Nocardioides sp. TF02-7 (Prokaryotes > Bacteria > Actinomycetota > Nocardioides)
The steps and any description are KEGG's general ones. This genome's genes are matched to them by orthology.
Only part of this genome's gene assignments is listed here.

Genes:
* nth (MF408_07410): endonuclease III [K10773; EC 3.2.2.-, 4.2.99.18]

Name of this pathway: Base excision repair - Nocardioides sp. TF02-7
KEGG pathway nof03410
Class: Genetic Information Processing > Replication and repair

Base excision repair (BER) is the predominant DNA damage repair pathway for the processing of small base lesions, derived from oxidation and alkylation damages. BER is normally defined as DNA repair initiated by lesion-specific DNA glycosylases and completed by either of the two sub-pathways: short-patch BER where only one nucleotide is replaced and long-patch BER where 2-13 nucleotides are replaced. Each sub-pathway of BER relies on the formation of protein complexes that assemble at the site of the DNA lesion and facilitate repair in a coordinated fashion. This process of complex formation appears to provide an increase in specificity and efficiency to the BER pathway, thereby facilitating the maintenance of genome integrity by preventing the accumulation of highly toxic repair intermediates.
